1637505.0 (lanl/friendlyNets): Fatty acid elongation
Organism: Carnobacterium sp. N15.MGS-251
6 reactions and 2 genes.
The model file names no subsystems; reactions are grouped by the subsystem or pathway that their identifiers have in BiGG, VMH, KEGG or MetaCyc, so a group may be only a fragment of its pathway.

1. Hexanoyl-CoA:acetyl-CoA C-acyltransferase, EC 2.3.1.16
   Hexanoyl-CoA + Acetyl-CoA <=> 3-Oxooctanoyl-CoA + CoA  (cytosol)
   Genes: WP_058919244.1 or WP_058919342.1

2. Octanoyl-CoA:acetyl-CoA C-acyltransferase, EC 2.3.1.16
   Acetyl-CoA + Octanoyl-CoA <=> 3-Oxodecanoyl-CoA + CoA  (cytosol)
   Genes: WP_058919244.1 or WP_058919342.1 or WP_058919244.1 or WP_058919342.1

3. myristoyl-CoA:acetylCoA C-myristoyltransferase, EC 2.3.1.155, 2.3.1.16
   Myristoyl-CoA + Acetyl-CoA <=> 3-Oxopalmitoyl-CoA + CoA  (cytosol)
   Genes: WP_058919244.1 or WP_058919342.1

4. Decanoyl-CoA:acetyl-CoA C-acyltransferase, EC 2.3.1.16
   Acetyl-CoA + Decanoyl-CoA <=> 3-Oxododecanoyl-CoA + CoA  (cytosol)
   Genes: WP_058919244.1 or WP_058919342.1 or WP_058919244.1 or WP_058919342.1

5. butanoyl-CoA:acetyl-CoA C-butanoyltransferase, EC 2.3.1.16, 2.3.1.9
   Acetyl-CoA + Butyryl-CoA <=> 3-Oxohexanoyl-CoA + CoA  (cytosol)
   Genes: WP_058919244.1 or WP_058919342.1 or WP_058919244.1 or WP_058919342.1

6. Lauroyl-CoA:acetyl-CoA C-acyltransferase, EC 2.3.1.16
   Acetyl-CoA + Lauroyl-CoA <=> 3-Oxotetradecanoyl-CoA + CoA  (cytosol)
   Genes: WP_058919244.1 or WP_058919342.1 or WP_058919244.1 or WP_058919342.1